One subsystem of lane122s000542_bin.1.s (franciscozorrilla/soil_auxo), a genome-scale metabolic model of an organism or community that the file does not name: 3 reactions and 2 genes.
The model file names no subsystems; reactions are grouped by the subsystem or pathway that their identifiers have in BiGG, VMH, KEGG or MetaCyc, so a group may be only a fragment of its pathway.

reaction | equation | compartment | EC | gene rule | PMID
A6PAG | ATP + D-Galactose → ADP + D-Galactose 6-phosphate + H+ | cytosol | - | - | -
D Fructose 1 phosphate D glyceraldehyde 3 phosphate lyase | D-Fructose 1-phosphate ⇌ Dihydroxyacetone phosphate + D-Glyceraldehyde | cytosol | 4.1.2.13 | NODE_8_length_161753_cov_174_913778_56 | -
D sorbitol dehydrogenase  D fructose producing | Nicotinamide adenine dinucleotide + D-Sorbitol → D-Fructose + H+ + Nicotinamide adenine dinucleotide - reduced | cytosol | 1.1.1.14, 1.1.1.15 | NODE_1_length_931149_cov_187_710032_846 | -

Subsystem: Fructose and mannose metabolism